One subsystem of Lactobacillus manihotivorans DSM 13343 = JCM 12514 (Tjmoutinho/Lactobacillus), a genome-scale metabolic model of Lacticaseibacillus manihotivorans DSM 13343 = JCM 12514: 6 reactions and 6 genes.
The model file names no subsystems; reactions are grouped by the subsystem or pathway that their identifiers have in BiGG, VMH, KEGG or MetaCyc, so a group may be only a fragment of its pathway.

1. ATP:thiamine diphosphotransferase, EC 2.7.6.2
   ATP + Thiamin <-> AMP + TPP + H+  (cytosol)
   Genes: 1423769_._3_._peg_._57

2. ATP:thiamin-phosphate phosphotransferase, EC 2.7.4.16
   ATP + H+ + Thiamine phosphate <-> ADP + TPP  (cytosol)
   Genes: 1423769_._3_._peg_._4620

3. Thiamin hydrolase, EC 3.5.99.2
   H2O + Thiamin -> H+ + Toxopyrimidine + 4-Methyl-5--2-hydroxyethyl-thiazole  (cytosol)
   Genes: 1423769_._3_._peg_._3754

4. ATP:4-amino-5-hydroxymethyl-2-methylpyrimidine 5-phosphotransferase, EC 2.7.1.49
   ATP + Toxopyrimidine <-> ADP + H+ + 4-Amino-5-phosphomethyl-2-methylpyrimidine  (cytosol)
   Genes: 1423769_._3_._peg_._773 or 1423769_._3_._peg_._774

5. ATP:4-amino-2-methyl-5-phosphomethylpyrimidine phosphotransferase, EC 2.7.4.7
   ATP + H+ + 4-Amino-5-phosphomethyl-2-methylpyrimidine <-> ADP + 4-Amino-2-methyl-5-diphosphomethylpyrimidine  (cytosol)
   Genes: 1423769_._3_._peg_._773 or 1423769_._3_._peg_._774

6. 1-Deoxy-D-xylulose-5-phosphate pyruvate-lyase (carboxylating), EC 2.2.1.7
   Pyruvate + H+ + Glyceraldehyde3-phosphate -> CO2 + 1-deoxy-D-xylulose5-phosphate  (cytosol)
   Genes: 1423769_._3_._peg_._530

Subsystem: Thiamine metabolism